Citric acid cycle in Salmonella enterica subsp enterica serovar Newport str CVM 19470
Subsystem of AGORA2 Salmonella enterica subsp enterica serovar Newport str CVM 19470, a genome-scale metabolic model of Salmonella enterica subsp enterica serovar Newport str CVM 19470, version 2.01. It holds 23 reactions and 40 genes.

- Citrate <=> cis-Aconitate + H2O in the cytosol. aconitase (half-reaction A, Citrate hydro-lyase) (EC 4.2.1.3), encoded by SEEN470_RS26865 or (SEEN470_RS42090 and (SEEN470_RS42090 or WP_000099460.1)).
- cis-Aconitate + H2O <=> Isocitrate in the cytosol. aconitase (half-reaction B, Isocitrate hydro-lyase) (EC 4.2.1.3), encoded by SEEN470_RS26865 or ((WP_000099460.1 or SEEN470_RS42090) and SEEN470_RS42090).
- Isocitrate + NAD+ => 2-Oxoglutarate + CO2 + NADH in the cytosol. isocitrate dehydrogenase NAD irreversible, no gene assigned.
- 2-Oxoglutarate + H+ + Thiamine diphosphate => 3-Carboxy-1-hydroxypropyl-ThPP + CO2 in the cytosol. 2-oxoglutarate dehydrogenase (EC 1.2.4.2), encoded by 858312.3.3907_11.peg or 858312.3.3908_12.peg or 858312.3.545_13.peg.
- 3-Carboxy-1-hydroxypropyl-ThPP + lipoamide <=> S-Succinyldihydrolipoamide + Thiamine diphosphate in the cytosol. 3-Carboxy-1-hydroxypropyl-ThPP:lipoamide (EC 1.2.4.2), encoded by 858312.3.3907_11.peg or 858312.3.3908_12.peg or 858312.3.545_13.peg.
- Isocitrate + NADP+ => 2-Oxoglutarate + CO2 + NADPH in the cytosol. Isocitrate Dehydrogenase (NADP) (EC 1.1.1.42), encoded by 858312.3.1858_7.peg.
- Isocitrate => glyoxylate + Succinate in the cytosol. Isocitrate lyase (EC 4.1.3.1), encoded by 858312.3.3520_41.peg.
- FAD + Succinate => FADH2 + Fumarate in the cytosol. succinate dehydrogenase, no gene assigned.
- Fumarate + Menaquinol 8 => Menaquinone 8 + Succinate in the cytosol. fumarate reductase (EC 1.3.99.1), encoded by 858312.3.268_22.peg or 858312.3.270_24.peg or 858312.3.271_26.peg.
- Menaquinone 8 + Succinate => Fumarate + Menaquinol 8 in the cytosol. succinate dehydrogenase (irreversible) (menaquinone8), encoded by 858312.3.3903_29.peg or 858312.3.3904_33.peg.
- 2-Demethylmenaquinol 8 + Fumarate => 2-Demethylmenaquinone 8 + Succinate in the cytosol. fumarate reductase (EC 1.3.99.1), encoded by 858312.3.268_22.peg or 858312.3.270_24.peg or 858312.3.271_26.peg.
- Ubiquinone-8 + Succinate => Fumarate + Ubiquinol-8 in the cytosol. succinate dehydrogenase (irreversible) (EC 1.3.5.2), encoded by 858312.3.3903_29.peg or 858312.3.3904_33.peg.
- Fumarate + Ubiquinol-8 => Ubiquinone-8 + Succinate in the cytosol. fumarate reductase (EC 1.3.99.1), no gene assigned.
- ATP + CoA + Succinate <=> ADP + phosphate + Succinyl-CoA in the cytosol. succinyl-CoA synthetase (ADP-forming) (EC 6.2.1.5), encoded by 858312.3.3909_21.peg or 858312.3.3910_20.peg.
- dihydrolipoamide + Succinyl-CoA => S-Succinyldihydrolipoamide + CoA in the cytosol. succinyl-CoA:enzyme N6-(dihydrolipoyl)lysine S-succinyltransferase, irreversible, encoded by 858312.3.3907_11.peg or 858312.3.3908_12.peg or 858312.3.545_13.peg.
- Fumarate + H2O <=> L-malate in the cytosol. Fumarase (EC 4.2.1.2), encoded by 858312.3.285_36.peg or 858312.3.312_35.peg or 858312.3.3552_34.peg or 858312.3.3553_36.peg.
- L-malate + NAD+ <=> H+ + NADH + Oxaloacetate in the cytosol. Malate Dehydrogenase (EC 1.1.1.299, 1.1.1.37), encoded by 858312.3.3859_38.peg or 858312.3.846_38.peg.
- ITP(3-) + Oxaloacetate => CO2 + IDP(3-) + Phosphoenolpyruvate in the cytosol. ITP oxaloacetate carboxy lyase adding ITP phosphoenolpyruvate forming, irreversible, encoded by SEEN470_RS33555 or WP_031608916.1.
- Citrate + CoA + H+ <=> Acetyl-CoA + H2O + Oxaloacetate in the cytosol. Oxaloacetate synthase, reversible (EC 2.3.3.1, 2.3.3.3, 4.1.3.7), encoded by 858312.3.3902.peg.
- ATP + Oxaloacetate => ADP + CO2 + Phosphoenolpyruvate in the cytosol. phosphoenolpyruvate carboxykinase (EC 4.1.1.49), encoded by SEEN470_RS30330.
- L-malate + NAD+ => CO2 + NADH + Pyruvate in the cytosol. malic enzyme (NAD) (EC 1.1.1.38), encoded by SEEN470_RS41385 or WP_000450509.1.
- Citrate => Acetate + Oxaloacetate in the cytosol. Citrate Lyase (EC 4.1.3.6), encoded by (SEEN470_RS44750 or SEEN470_RS26020) or (SEEN470_RS26015 or SEEN470_RS44755) or (SEEN470_RS26025 or SEEN470_RS44745).
- FADH2 + Ubiquinone-8 <=> FAD + Ubiquinol-8 in the cytosol. succinate dehyrdogenase (EC 1.3.99.1), encoded by ((SEEN470_RS25575 or SEEN470_RS42560) and (SEEN470_RS42555 or WP_000775561.1 or SEEN470_RS25570)) or SEEN470_RS42545 or SEEN470_RS42550.

Genes: 858312.3.3907_11.peg, 858312.3.3908_12.peg, 858312.3.545_13.peg, SEEN470_RS26865, SEEN470_RS42090, WP_000099460.1, SEEN470_RS44750, SEEN470_RS26020, SEEN470_RS26015, SEEN470_RS44755, SEEN470_RS26025, SEEN470_RS44745, 858312.3.268_22.peg, 858312.3.270_24.peg, 858312.3.271_26.peg, 858312.3.285_36.peg, 858312.3.312_35.peg, 858312.3.3552_34.peg, 858312.3.3553_36.peg, 858312.3.1858_7.peg, 858312.3.3520_41.peg, 858312.3.3859_38.peg, 858312.3.846_38.peg, SEEN470_RS41385, WP_000450509.1, SEEN470_RS33555, WP_031608916.1, 858312.3.3902.peg, SEEN470_RS30330, SEEN470_RS25575, SEEN470_RS42560, SEEN470_RS42555, WP_000775561.1, SEEN470_RS25570, SEEN470_RS42545, SEEN470_RS42550, 858312.3.3903_29.peg, 858312.3.3904_33.peg, 858312.3.3909_21.peg, 858312.3.3910_20.peg